A KEGG organism pathway
Organism: Burkholderia sp. HB1 (Prokaryotes > Bacteria > Betaproteobacteria > Burkholderia)
The steps and any description are KEGG's general ones. This genome's genes are matched to them by orthology.

Reactions
  trans,trans-Farnesyl diphosphate => Presqualene diphosphate. 2 trans,trans-Farnesyl diphosphate <=> Diphosphate + Presqualene diphosphate (R00702, EC 2.5.1.21). Catalysed by farnesyl-diphosphate farnesyltransferase: AC233_27140.
  Presqualene diphosphate => Squalene. Presqualene diphosphate + NADPH + H+ <=> Diphosphate + Squalene + NADP+ (R02872, EC 2.5.1.21). Catalysed by farnesyl-diphosphate farnesyltransferase: AC233_27140.

Name of this pathway: Steroid biosynthesis - Burkholderia sp. HB1
KEGG pathway buq00100
Class: Metabolism > Lipid metabolism
